blankName (saracardoso/Metabolic_Models): Pool reactions
Organism: Homo sapiens
25 reactions and 19 genes.

1. MAR00010, EC 3.1.1.23
   1-acylglycerol-VLDL pool + H2O -> glycerol + fatty acid-VLDL pool  (cytosol)
   Genes: MGLL or ABHD12 or ABHD6

2. MAR00011
   0.5 fatty acid-chylomicron pool + 0.5 fatty acid-VLDL pool -> fatty acid-uptake pool  (extracellular) Closed in the default model.

3. MAR00012
   fatty acid-uptake pool -> 0.0001 (10Z)-heptadecenoic acid + 0.0001 (11Z,14Z)-eicosadienoic acid + 0.0001 (11Z,14Z,17Z)-eicosatrienoic acid + 0.0001 (13Z)-eicosenoic acid + 0.0001 (13Z)-octadecenoic acid + 0.0001 (13Z,16Z)-docosadienoic acid + 0.0001 (4Z,7Z,10Z,13Z,16Z)-DPA + 0.0001 (6Z,9Z)-octadecadienoic acid + 0.0001 (6Z,9Z,12Z,15Z,18Z)-TPA + 0.0001 (6Z,9Z,12Z,15Z,18Z,21Z)-THA + 0.0001 (7Z)-octadecenoic acid + 0.0001 (7Z)-tetradecenoic acid + 0.0001 (9E)-tetradecenoic acid + 0.0001 (9Z,12Z,15Z,18Z)-TTA + 0.0001 (9Z,12Z,15Z,18Z,21Z)-TPA + 0.0001 10,13,16,19-docosatetraenoic acid + 0.0001 10,13,16-docosatriynoic acid + 0.0001 12,15,18,21-tetracosatetraenoic acid + 0.0001 13,16,19-docosatrienoic acid + 0.0001 7-palmitoleic acid + 0.0001 8,11-eicosadienoic acid + 0.0001 9-eicosenoic acid + 0.0001 9-heptadecylenic acid + 0.0001 adrenic acid + 0.0082 arachidonate + 0.0001 behenic acid + 0.0001 cerotic acid + 0.0001 cis-cetoleic acid + 0.0001 cis-erucic acid + 0.0001 cis-gondoic acid + 0.0001 cis-vaccenic acid + 0.0041 DHA + 0.002 dihomo-gamma-linolenate + 0.0001 DPA + 0.0001 eicosanoate + 0.0001 elaidate + 0.001 EPA + 0.0001 gamma-linolenate + 0.0001 henicosanoic acid + 0.0001 lauric acid + 0.0001 lignocerate + 0.1535 linoleate + 0.0092 linolenate + 0.0001 margaric acid + 0.0001 mead acid + 0.0338 myristic acid + 0.0001 nervonic acid + 0.0001 nonadecylic acid + 0.3837 oleate + 0.0001 omega-3-arachidonic acid + 0.3015 palmitate + 0.0522 palmitolate + 0.0001 pentadecylic acid + 0.0001 physeteric acid + 0.046 stearate + 0.0001 stearidonic acid + 0.0001 tricosanoic acid + 0.0001 tridecylic acid + 0.0001 ximenic acid  (extracellular) Closed in the default model.

4. MAR00013, EC 3.1.1.34
   HDL -> 20 cholesterol + 160 cholesterol-ester pool + HDL remnant  (extracellular)
   Genes: LPL Closed in the default model.

5. MAR00014, EC 3.1.1.34
   LDL -> 680 cholesterol + 1515 cholesterol-ester pool + LDL remnant  (extracellular)
   Genes: LPL Closed in the default model.

6. MAR00477
   2 bile-PC pool + PC-LD pool + PE-LD pool -> phospholipids extracellular pool  (extracellular) Closed in the default model.

7. MAR01185
   4(R)-hydroxy-dodec-(6Z)-enoate + CoA -> (2E)-dodecenoyl-CoA + H+ + O2  (mitochondria)

8. MAR01227
   4(S)-hydroxy-dodec-(6Z)-enoate + CoA -> (2E)-dodecenoyl-CoA + H+ + O2  (mitochondria)

9. MAR05233
   HDL remnant -> 2 apoA1 + 30 H+ + 90 PC-LD pool + 25 PE-LD pool + 30 PS-LD pool + 75 SM pool  (lysosome) Closed in the default model.

10. MAR05234
   2 apoA1 + 20 cholesterol + 160 cholesterol-ester pool + 30 H+ + 90 PC-LD pool + 25 PE-LD pool + 30 PS-LD pool + 75 SM pool -> HDL  (endoplasmic reticulum) Closed in the default model.

11. MAR05238
   LDL remnant -> 25 2-lysolecithin pool + apoB100 + 110 CDP-diacylglycerol-LD-PI pool + 220 H+ + 425 PC-LD pool + 30 PE-LD pool + 160 SM pool  (lysosome)

12. MAR05239
   25 2-lysolecithin pool + apoB100 + 110 CDP-diacylglycerol-LD-PI pool + 680 cholesterol + 1515 cholesterol-ester pool + 220 H+ + 425 PC-LD pool + 30 PE-LD pool + 160 SM pool -> LDL  (endoplasmic reticulum) Closed in the default model.

13. MAR05243
   VLDL remnant -> 165 2-lysolecithin pool + apoB100 + 7 apoE + 500 cholesterol + 1645 cholesterol-ester pool + H+ + 2165 PC-LD pool + 185 PE-LD pool + PI pool + 755 SM pool  (lysosome)

14. cholesterol-ester pool formation and breakdown
   cholesterol-ester pool <-> 0.0004 cholesterol-ester-10,13,16,19-docosa + 0.0004 cholesterol-ester-10,13,16-docosa + 0.0004 cholesterol-ester-10-hepta + 0.0004 cholesterol-ester-11,14,17-eico + 0.0004 cholesterol-ester-11,14-eicosa + 0.0004 cholesterol-ester-11-docose + 0.0004 cholesterol-ester-11-eico + 0.0004 cholesterol-ester-12,15,18,21-tetracosa + 0.0004 cholesterol-ester-13,16,19-doco + 0.0004 cholesterol-ester-13,16-docosa + 0.0004 cholesterol-ester-13-docose + 0.0004 cholesterol-ester-13-eicose + 0.0004 cholesterol-ester-13-octade + 0.0004 cholesterol-ester-15-tetra + 0.0278 cholesterol-ester-4,7,10,13,16,19-doco + 0.0038 cholesterol-ester-4,7,10,13,16-docosa + 0.0116 cholesterol-ester-5,8,11,14,17-eico + 0.0004 cholesterol-ester-5,8,11-eico + 0.0004 cholesterol-ester-5-tetra + 0.0004 cholesterol-ester-6,9,12,15,18,21-tetra + 0.0004 cholesterol-ester-6,9,12,15,18-tetraco + 0.0025 cholesterol-ester-6,9,12,15-octa + 0.0004 cholesterol-ester-6,9-octa + 0.0059 cholesterol-ester-7,10,13,16,19-docosa + 0.0014 cholesterol-ester-7,10,13,16-docosa + 0.0004 cholesterol-ester-7-hexa + 0.0004 cholesterol-ester-7-octade + 0.0004 cholesterol-ester-7-tetrade + 0.0115 cholesterol-ester-8,11,14,17-eico + 0.0004 cholesterol-ester-8,11-eico + 0.0004 cholesterol-ester-9,12,15,18,21-tetra + 0.0004 cholesterol-ester-9,12,15,18-tetraco + 0.0004 cholesterol-ester-9-eicose + 0.0004 cholesterol-ester-9-heptade + 0.0004 cholesterol-ester-9-octa + 0.0004 cholesterol-ester-9-tetrade + 0.1083 cholesterol-ester-arach + 0.025 cholesterol-ester-cis-vac + 0.0215 cholesterol-ester-dihomo-gamma + 0.0004 cholesterol-ester-docosa + 0.0004 cholesterol-ester-eico + 0.0029 cholesterol-ester-gamma-lin + 0.0004 cholesterol-ester-heneico + 0.0004 cholesterol-ester-hepta + 0.0004 cholesterol-ester-hexacosa + 0.0004 cholesterol-ester-hexecose + 0.0004 cholesterol-ester-laur + 0.1915 cholesterol-ester-lin + 0.0084 cholesterol-ester-linolen + 0.0133 cholesterol-ester-myrist + 0.0004 cholesterol-ester-nanode + 0.1545 cholesterol-ester-ol + 0.222 cholesterol-ester-palm + 0.0219 cholesterol-ester-palmn + 0.0004 cholesterol-ester-penta + 0.1498 cholesterol-ester-stea + 0.0004 cholesterol-ester-tetraco + 0.0004 cholesterol-ester-trico + 0.0004 cholesterol-ester-tridec  (lysosome)

15. MAR05244
   165 2-lysolecithin pool + apoB100 + 7 apoE + 500 cholesterol + 1645 cholesterol-ester pool + H+ + 2165 PC-LD pool + 185 PE-LD pool + PI pool + 755 SM pool + 10385 TAG-VLDL pool -> VLDL  (endoplasmic reticulum) Closed in the default model.

16. MAR05247
   chylomicron remnant -> 2-lysolecithin pool + apoB48 + apoE + 2 cholesterol + 3 cholesterol-ester pool + 2 H+ + PC-LD pool + PE-LD pool + PI pool + PS-LD pool + SM pool + 90 TAG-chylomicron pool  (lysosome)

17. MAR09022
   TAG-extraction -> 0.5 TAG-chylomicron pool + 0.5 TAG-VLDL pool  (extracellular)

18. 1-acylglycerol-3-phosphate pool formation and breakdown
   1-acylglycerol-3P pool <-> 0.0004 1-acylglycerol-3P-10,13,16,19-doco + 0.0004 1-acylglycerol-3P-10,13,16-docosa + 0.0004 1-acylglycerol-3P-10-heptade + 0.0004 1-acylglycerol-3P-11,14,17-eico + 0.0004 1-acylglycerol-3P-11,14-eicosa + 0.0004 1-acylglycerol-3P-11-docose + 0.0004 1-acylglycerol-3P-11-eico + 0.0004 1-acylglycerol-3P-12,15,18,21-tetra + 0.0004 1-acylglycerol-3P-13,16,19-doco + 0.0004 1-acylglycerol-3P-13,16-docosa + 0.0004 1-acylglycerol-3P-13-docose + 0.0004 1-acylglycerol-3P-13-eicose + 0.0004 1-acylglycerol-3P-13-octade + 0.0004 1-acylglycerol-3P-15-tetra + 0.0278 1-acylglycerol-3P-4,7,10,13,16,19-doco + 0.0038 1-acylglycerol-3P-4,7,10,13,16-docosa + 0.0116 1-acylglycerol-3P-5,8,11,14,17-eico + 0.0004 1-acylglycerol-3P-5,8,11-eico + 0.0004 1-acylglycerol-3P-5-tetrade + 0.0004 1-acylglycerol-3P-6,9,12,15,18,21-tetra + 0.0004 1-acylglycerol-3P-6,9,12,15,18-tetraco + 0.0025 1-acylglycerol-3P-6,9,12,15-octa + 0.0004 1-acylglycerol-3P-6,9-octa + 0.0059 1-acylglycerol-3P-7,10,13,16,19-docosa + 0.0014 1-acylglycerol-3P-7,10,13,16-docosa + 0.0004 1-acylglycerol-3P-7-hexade + 0.0004 1-acylglycerol-3P-7-octade + 0.0004 1-acylglycerol-3P-7-tetrade + 0.0115 1-acylglycerol-3P-8,11,14,17-eico + 0.0004 1-acylglycerol-3P-8,11-eico + 0.0004 1-acylglycerol-3P-9,12,15,18,21-tetra + 0.0004 1-acylglycerol-3P-9,12,15,18-tetraco + 0.0004 1-acylglycerol-3P-9-eicose + 0.0004 1-acylglycerol-3P-9-heptade + 0.0004 1-acylglycerol-3P-9-octade + 0.0004 1-acylglycerol-3P-9-tetrade + 0.1083 1-acylglycerol-3P-arach + 0.025 1-acylglycerol-3P-cis-vac + 0.0215 1-acylglycerol-3P-dihomo-gamma + 0.0004 1-acylglycerol-3P-docosa + 0.0004 1-acylglycerol-3P-eico + 0.0029 1-acylglycerol-3P-gamma-lin + 0.0004 1-acylglycerol-3P-heneico + 0.0004 1-acylglycerol-3P-heptade + 0.0004 1-acylglycerol-3P-hexacosa + 0.0004 1-acylglycerol-3P-hexecose + 0.0004 1-acylglycerol-3P-laur + 0.1915 1-acylglycerol-3P-lin + 0.0084 1-acylglycerol-3P-linolen + 0.0133 1-acylglycerol-3P-myrist + 0.0004 1-acylglycerol-3P-nanode + 0.1545 1-acylglycerol-3P-ol + 0.222 1-acylglycerol-3P-palm + 0.0219 1-acylglycerol-3P-palmn + 0.0004 1-acylglycerol-3P-pentade + 0.1498 1-acylglycerol-3P-stea + 0.0004 1-acylglycerol-3P-tetraco + 0.0004 1-acylglycerol-3P-trico + 0.0004 1-acylglycerol-3P-tridec  (cytosol)

19. MAR00561
   0.0001 1-acylglycerol-3P-10,13,16,19-doco + 0.0001 1-acylglycerol-3P-10,13,16-docosa + 0.0001 1-acylglycerol-3P-10-heptade + 0.0001 1-acylglycerol-3P-11,14,17-eico + 0.0001 1-acylglycerol-3P-11,14-eicosa + 0.0001 1-acylglycerol-3P-11-docose + 0.0001 1-acylglycerol-3P-11-eico + 0.0001 1-acylglycerol-3P-12,15,18,21-tetra + 0.0001 1-acylglycerol-3P-13,16,19-doco + 0.0001 1-acylglycerol-3P-13,16-docosa + 0.0001 1-acylglycerol-3P-13-docose + 0.0001 1-acylglycerol-3P-13-eicose + 0.0001 1-acylglycerol-3P-13-octade + 0.0001 1-acylglycerol-3P-15-tetra + 0.0081 1-acylglycerol-3P-4,7,10,13,16,19-doco + 0.0016 1-acylglycerol-3P-4,7,10,13,16-docosa + 0.0003 1-acylglycerol-3P-5,8,11,14,17-eico + 0.0001 1-acylglycerol-3P-5,8,11-eico + 0.0001 1-acylglycerol-3P-5-tetrade + 0.0001 1-acylglycerol-3P-6,9,12,15,18,21-tetra + 0.0001 1-acylglycerol-3P-6,9,12,15,18-tetraco + 0.0025 1-acylglycerol-3P-6,9,12,15-octa + 0.0001 1-acylglycerol-3P-6,9-octa + 0.0018 1-acylglycerol-3P-7,10,13,16,19-docosa + 0.0032 1-acylglycerol-3P-7,10,13,16-docosa + 0.0229 1-acylglycerol-3P-7-hexade + 0.0001 1-acylglycerol-3P-7-octade + 0.0001 1-acylglycerol-3P-7-tetrade + 0.0001 1-acylglycerol-3P-8,11,14,17-eico + 0.0001 1-acylglycerol-3P-8,11-eico + 0.0001 1-acylglycerol-3P-9,12,15,18,21-tetra + 0.0001 1-acylglycerol-3P-9,12,15,18-tetraco + 0.0001 1-acylglycerol-3P-9-eicose + 0.0001 1-acylglycerol-3P-9-heptade + 0.0001 1-acylglycerol-3P-9-octade + 0.0001 1-acylglycerol-3P-9-tetrade + 0.0521 1-acylglycerol-3P-arach + 0.0217 1-acylglycerol-3P-cis-vac + 0.0023 1-acylglycerol-3P-dihomo-gamma + 0.0001 1-acylglycerol-3P-docosa + 0.0001 1-acylglycerol-3P-eico + 0.003 1-acylglycerol-3P-gamma-lin + 0.0001 1-acylglycerol-3P-heneico + 0.0001 1-acylglycerol-3P-heptade + 0.0001 1-acylglycerol-3P-hexacosa + 0.0001 1-acylglycerol-3P-hexecose + 0.0001 1-acylglycerol-3P-laur + 0.281 1-acylglycerol-3P-lin + 0.0119 1-acylglycerol-3P-linolen + 0.0024 1-acylglycerol-3P-myrist + 0.0001 1-acylglycerol-3P-nanode + 0.4226 1-acylglycerol-3P-ol + 0.12 1-acylglycerol-3P-palm + 0.0001 1-acylglycerol-3P-palmn + 0.0001 1-acylglycerol-3P-pentade + 0.0384 1-acylglycerol-3P-stea + 0.0001 1-acylglycerol-3P-tetraco + 0.0001 1-acylglycerol-3P-trico + 0.0001 1-acylglycerol-3P-tridec -> 1-acylglycerol-3P-bile-PC pool  (cytosol)
   Evidence: PMID 3111757

20. acyl-CoA pool formation and breakdown
   acyl-CoA pool -> 0.0004 (10Z)-heptadecenoyl-CoA + 0.0004 (11Z)-docosenoyl-CoA + 0.0004 (11Z)-eicosenoyl-CoA + 0.0004 (11Z,14Z)-eicosadienoyl-CoA + 0.0004 (11Z,14Z,17Z)-eicosatrienoyl-CoA + 0.0004 (13Z)-docosenoyl-CoA + 0.0004 (13Z)-eicosenoyl-CoA + 0.0004 (13Z)-octadecenoyl-CoA + 0.0004 (13Z,16Z)-docosadienoyl-CoA + 0.0004 (15Z)-tetracosenoyl-CoA + 0.0038 (4Z,7Z,10Z,13Z,16Z)-docosapentaenoyl-CoA + 0.0278 (4Z,7Z,10Z,13Z,16Z,19Z)-docosahexaenoyl-CoA + 0.0004 (5Z,8Z,11Z)-eicosatrienoyl-CoA + 0.0116 (5Z,8Z,11Z,14Z,17Z)-eicosapentaenoyl-CoA + 0.0004 (6Z,9Z)-octadecadienoyl-CoA + 0.0025 (6Z,9Z,12Z,15Z)-octadecatetraenoyl-CoA + 0.0004 (6Z,9Z,12Z,15Z,18Z)-tetracosapentaenoyl-CoA + 0.0004 (6Z,9Z,12Z,15Z,18Z,21Z)-tetracosahexaenoyl-CoA + 0.0004 (7Z)-octadecenoyl-CoA + 0.0004 (7Z)-tetradecenoyl-CoA + 0.0014 (7Z,10Z,13Z,16Z)-docosatetraenoyl-CoA + 0.0059 (7Z,10Z,13Z,16Z,19Z)-docosapentaenoyl-CoA + 0.0004 (8Z,11Z)-eicosadienoyl-CoA + 0.0115 (8Z,11Z,14Z,17Z)-eicosatetraenoyl-CoA + 0.0004 (9E)-octadecenoyl-CoA + 0.0004 (9E)-tetradecenoyl-CoA + 0.0004 (9Z,12Z,15Z,18Z)-tetracosatetraenoyl-CoA + 0.0004 (9Z,12Z,15Z,18Z,21Z)-tetracosapentaenoyl-CoA + 0.0004 10,13,16,19-docosatetraenoyl-CoA + 0.0004 10,13,16-docosatrienoyl-CoA + 0.0004 12,15,18,21-tetracosatetraenoyl-CoA + 0.0004 13,16,19-docosatrienoyl-CoA + 0.0004 5-tetradecenoyl-CoA + 0.0004 7-hexadecenoyl-CoA + 0.0004 9-eicosenoyl-CoA + 0.0004 9-heptadecenoyl-CoA + 0.1083 arachidonyl-CoA + 0.025 cis-vaccenoyl-CoA + 0.0215 dihomo-gamma-linolenoyl-CoA + 0.0004 docosanoyl-CoA + 0.0004 eicosanoyl-CoA + 0.0029 gamma-linolenoyl-CoA + 0.0004 heneicosanoyl-CoA + 0.0004 heptadecanoyl-CoA + 0.0004 hexacosanoyl-CoA + 0.0004 hexacosenoyl-CoA + 0.0004 lauroyl-CoA + 0.0084 linolenoyl-CoA + 0.1915 linoleoyl-CoA + 0.0133 myristoyl-CoA + 0.0004 nonadecanoyl-CoA + 0.1545 oleoyl-CoA + 0.0219 palmitoleoyl-CoA + 0.222 palmitoyl-CoA + 0.0004 pentadecanoyl-CoA + 0.1498 stearoyl-CoA + 0.0004 tetracosanoyl-CoA + 0.0004 tricosanoyl-CoA + 0.0004 tridecanoyl-CoA  (cytosol) Closed in the default model.

21. MAR00553
   0.0001 (10Z)-heptadecenoyl-CoA + 0.0001 (11Z)-docosenoyl-CoA + 0.0001 (11Z)-eicosenoyl-CoA + 0.0001 (11Z,14Z)-eicosadienoyl-CoA + 0.0001 (11Z,14Z,17Z)-eicosatrienoyl-CoA + 0.0001 (13Z)-docosenoyl-CoA + 0.0001 (13Z)-eicosenoyl-CoA + 0.0001 (13Z)-octadecenoyl-CoA + 0.0001 (13Z,16Z)-docosadienoyl-CoA + 0.0001 (15Z)-tetracosenoyl-CoA + 0.0016 (4Z,7Z,10Z,13Z,16Z)-docosapentaenoyl-CoA + 0.0081 (4Z,7Z,10Z,13Z,16Z,19Z)-docosahexaenoyl-CoA + 0.0001 (5Z,8Z,11Z)-eicosatrienoyl-CoA + 0.0003 (5Z,8Z,11Z,14Z,17Z)-eicosapentaenoyl-CoA + 0.0001 (6Z,9Z)-octadecadienoyl-CoA + 0.0025 (6Z,9Z,12Z,15Z)-octadecatetraenoyl-CoA + 0.0001 (6Z,9Z,12Z,15Z,18Z)-tetracosapentaenoyl-CoA + 0.0001 (6Z,9Z,12Z,15Z,18Z,21Z)-tetracosahexaenoyl-CoA + 0.0001 (7Z)-octadecenoyl-CoA + 0.0001 (7Z)-tetradecenoyl-CoA + 0.0032 (7Z,10Z,13Z,16Z)-docosatetraenoyl-CoA + 0.0018 (7Z,10Z,13Z,16Z,19Z)-docosapentaenoyl-CoA + 0.0001 (8Z,11Z)-eicosadienoyl-CoA + 0.0001 (8Z,11Z,14Z,17Z)-eicosatetraenoyl-CoA + 0.0001 (9E)-octadecenoyl-CoA + 0.0001 (9E)-tetradecenoyl-CoA + 0.0001 (9Z,12Z,15Z,18Z)-tetracosatetraenoyl-CoA + 0.0001 (9Z,12Z,15Z,18Z,21Z)-tetracosapentaenoyl-CoA + 0.0001 10,13,16,19-docosatetraenoyl-CoA + 0.0001 10,13,16-docosatrienoyl-CoA + 0.0001 12,15,18,21-tetracosatetraenoyl-CoA + 0.0001 13,16,19-docosatrienoyl-CoA + 0.0001 5-tetradecenoyl-CoA + 0.0229 7-hexadecenoyl-CoA + 0.0001 9-eicosenoyl-CoA + 0.0001 9-heptadecenoyl-CoA + 0.0521 arachidonyl-CoA + 0.0217 cis-vaccenoyl-CoA + 0.0023 dihomo-gamma-linolenoyl-CoA + 0.0001 docosanoyl-CoA + 0.0001 eicosanoyl-CoA + 0.003 gamma-linolenoyl-CoA + 0.0001 heneicosanoyl-CoA + 0.0001 heptadecanoyl-CoA + 0.0001 hexacosanoyl-CoA + 0.0001 hexacosenoyl-CoA + 0.0001 lauroyl-CoA + 0.0119 linolenoyl-CoA + 0.281 linoleoyl-CoA + 0.0024 myristoyl-CoA + 0.0001 nonadecanoyl-CoA + 0.4226 oleoyl-CoA + 0.0001 palmitoleoyl-CoA + 0.12 palmitoyl-CoA + 0.0001 pentadecanoyl-CoA + 0.0384 stearoyl-CoA + 0.0001 tetracosanoyl-CoA + 0.0001 tricosanoyl-CoA + 0.0001 tridecanoyl-CoA -> acyl-CoA-bile-PC pool  (cytosol)
   Evidence: PMID 3111757

22. cholesterol-ester pool formation and breakdown
   cholesterol-ester pool <-> 0.0004 cholesterol-ester-10,13,16,19-docosa + 0.0004 cholesterol-ester-10,13,16-docosa + 0.0004 cholesterol-ester-10-hepta + 0.0004 cholesterol-ester-11,14,17-eico + 0.0004 cholesterol-ester-11,14-eicosa + 0.0004 cholesterol-ester-11-docose + 0.0004 cholesterol-ester-11-eico + 0.0004 cholesterol-ester-12,15,18,21-tetracosa + 0.0004 cholesterol-ester-13,16,19-doco + 0.0004 cholesterol-ester-13,16-docosa + 0.0004 cholesterol-ester-13-docose + 0.0004 cholesterol-ester-13-eicose + 0.0004 cholesterol-ester-13-octade + 0.0004 cholesterol-ester-15-tetra + 0.0278 cholesterol-ester-4,7,10,13,16,19-doco + 0.0038 cholesterol-ester-4,7,10,13,16-docosa + 0.0116 cholesterol-ester-5,8,11,14,17-eico + 0.0004 cholesterol-ester-5,8,11-eico + 0.0004 cholesterol-ester-5-tetra + 0.0004 cholesterol-ester-6,9,12,15,18,21-tetra + 0.0004 cholesterol-ester-6,9,12,15,18-tetraco + 0.0025 cholesterol-ester-6,9,12,15-octa + 0.0004 cholesterol-ester-6,9-octa + 0.0059 cholesterol-ester-7,10,13,16,19-docosa + 0.0014 cholesterol-ester-7,10,13,16-docosa + 0.0004 cholesterol-ester-7-hexa + 0.0004 cholesterol-ester-7-octade + 0.0004 cholesterol-ester-7-tetrade + 0.0115 cholesterol-ester-8,11,14,17-eico + 0.0004 cholesterol-ester-8,11-eico + 0.0004 cholesterol-ester-9,12,15,18,21-tetra + 0.0004 cholesterol-ester-9,12,15,18-tetraco + 0.0004 cholesterol-ester-9-eicose + 0.0004 cholesterol-ester-9-heptade + 0.0004 cholesterol-ester-9-octa + 0.0004 cholesterol-ester-9-tetrade + 0.1083 cholesterol-ester-arach + 0.025 cholesterol-ester-cis-vac + 0.0215 cholesterol-ester-dihomo-gamma + 0.0004 cholesterol-ester-docosa + 0.0004 cholesterol-ester-eico + 0.0029 cholesterol-ester-gamma-lin + 0.0004 cholesterol-ester-heneico + 0.0004 cholesterol-ester-hepta + 0.0004 cholesterol-ester-hexacosa + 0.0004 cholesterol-ester-hexecose + 0.0004 cholesterol-ester-laur + 0.1915 cholesterol-ester-lin + 0.0084 cholesterol-ester-linolen + 0.0133 cholesterol-ester-myrist + 0.0004 cholesterol-ester-nanode + 0.1545 cholesterol-ester-ol + 0.222 cholesterol-ester-palm + 0.0219 cholesterol-ester-palmn + 0.0004 cholesterol-ester-penta + 0.1498 cholesterol-ester-stea + 0.0004 cholesterol-ester-tetraco + 0.0004 cholesterol-ester-trico + 0.0004 cholesterol-ester-tridec  (endoplasmic reticulum)

23. MAR00031
   0.19 1,2-diacylglycerol-LD-TAG pool + 0.0014 1-acyl-PE pool + 0.0024 1-radyl-2-acyl-sn-glycero-3-phosphocholine + 0.0006 2-lysolecithin pool + 0.005 cholesterol + 0.34 cholesterol-ester pool + 0.0008 O-1-alk-1-enyl-2-acyl-sn-glycero-3-phosphoethanolamine + 0.0092 PC-LD pool + 0.0034 PE-LD pool + 0.0016 PI pool + 0.0002 PS-LD pool + 0.0004 SM pool + 0.44 TAG-LD pool + 0.005 fatty acid pool -> lipid droplet  (cytosol)
   Genes: PLIN3 or FITM1 or PLIN2 or PLIN1 or PLIN4 or BSCL2 or CIDEA or FITM2 Closed in the default model.

24. MAR00032
   lipid droplet -> 0.19 1,2-diacylglycerol-LD-TAG pool + 0.0014 1-acyl-PE pool + 0.0024 1-radyl-2-acyl-sn-glycero-3-phosphocholine + 0.0006 2-lysolecithin pool + 0.005 cholesterol + 0.34 cholesterol-ester pool + 0.0008 O-1-alk-1-enyl-2-acyl-sn-glycero-3-phosphoethanolamine + 0.0092 PC-LD pool + 0.0034 PE-LD pool + 0.0016 PI pool + 0.0002 PS-LD pool + 0.0004 SM pool + 0.44 TAG-LD pool + 0.005 fatty acid pool  (cytosol)
   Genes: PRKACA or PRKACB or PRKACG or FABP4 or PPP1CA or PPP1CC or PPP1CB Closed in the default model.

25. Fatty acid pool formation and breakdown
   fatty acid pool <-> 0.0004 (10Z)-heptadecenoic acid + 0.0004 (11Z,14Z)-eicosadienoic acid + 0.0004 (11Z,14Z,17Z)-eicosatrienoic acid + 0.0004 (13Z)-eicosenoic acid + 0.0004 (13Z)-octadecenoic acid + 0.0004 (13Z,16Z)-docosadienoic acid + 0.0038 (4Z,7Z,10Z,13Z,16Z)-DPA + 0.0004 (6Z,9Z)-octadecadienoic acid + 0.0004 (6Z,9Z,12Z,15Z,18Z)-TPA + 0.0004 (6Z,9Z,12Z,15Z,18Z,21Z)-THA + 0.0004 (7Z)-octadecenoic acid + 0.0004 (7Z)-tetradecenoic acid + 0.0004 (9E)-tetradecenoic acid + 0.0004 (9Z,12Z,15Z,18Z)-TTA + 0.0004 (9Z,12Z,15Z,18Z,21Z)-TPA + 0.0004 10,13,16,19-docosatetraenoic acid + 0.0004 10,13,16-docosatriynoic acid + 0.0004 12,15,18,21-tetracosatetraenoic acid + 0.0004 13,16,19-docosatrienoic acid + 0.0004 7-palmitoleic acid + 0.0004 8,11-eicosadienoic acid + 0.0004 9-eicosenoic acid + 0.0004 9-heptadecylenic acid + 0.0014 adrenic acid + 0.1083 arachidonate + 0.0004 behenic acid + 0.0004 cerotic acid + 0.0004 cis-cetoleic acid + 0.0004 cis-erucic acid + 0.0004 cis-gondoic acid + 0.025 cis-vaccenic acid + 0.0278 DHA + 0.0215 dihomo-gamma-linolenate + 0.0059 DPA + 0.0004 eicosanoate + 0.0004 elaidate + 0.0116 EPA + 0.0029 gamma-linolenate + 0.0004 henicosanoic acid + 0.0004 lauric acid + 0.0004 lignocerate + 0.1915 linoleate + 0.0084 linolenate + 0.0004 margaric acid + 0.0004 mead acid + 0.0133 myristic acid + 0.0004 nervonic acid + 0.0004 nonadecylic acid + 0.1545 oleate + 0.0115 omega-3-arachidonic acid + 0.222 palmitate + 0.0219 palmitolate + 0.0004 pentadecylic acid + 0.0004 physeteric acid + 0.1498 stearate + 0.0025 stearidonic acid + 0.0004 tricosanoic acid + 0.0004 tridecylic acid + 0.0004 ximenic acid  (cytosol)